Pathway: Ether lipid metabolism - Helicobacter pylori UM037
KEGG pathway hpyi00565
Organism: Helicobacter pylori UM037 (Prokaryotes > Bacteria > Campylobacterota > Helicobacter)
Derived from the reference map by orthology, which does not show that the pathway is active here.
Class: Metabolism > Lipid metabolism

[Reactions]
O-1-Alk-1-enyl-2-acyl-sn-glycero-3-phosphoethanolamine => 1-(1-Alkenyl)-sn-glycero-3-phosphoethanolamine. O-1-Alk-1-enyl-2-acyl-sn-glycero-3-phosphoethanolamine + H2O <=> 1-(1-Alkenyl)-sn-glycero-3-phosphoethanolamine + Carboxylate (R07379, EC 3.1.1.4). Catalysed by phospholipase A1/A2: K750_03985.
1-Radyl-2-acyl-sn-glycero-3-phosphocholine => 1-Organyl-2-lyso-sn-glycero-3-phosphocholine. 1-Radyl-2-acyl-sn-glycero-3-phosphocholine + H2O <=> 1-Organyl-2-lyso-sn-glycero-3-phosphocholine + Carboxylate (R07387, EC 3.1.1.4). Catalysed by phospholipase A1/A2: K750_03985.
